One subsystem of Model Exported from COBRA Toolbox (emilpaulitz/PCM), a genome-scale metabolic model of Arabidopsis thaliana: 3 reactions and 1 gene.

1. 5-amino-1-(5-phospho-D-ribosyl)imidazole formate-lyase (decarboxylating, 4-amino-2-methyl-5-phosphomethylpyrimidine-forming), EC 4.1.99.17
   5-Aminoimidazole ribonucleotide + S-Adenosylmethionine + 1.45132 prot_O82392 => Formate + L-Methionine + H+, proton + CO + 4-Amino-2-methyl-5-(phosphooxymethyl)pyrimidine + 5'-Deoxyadenosine  (chloroplast)
   Genes: THIC [At2g29630]

2. 5-amino-1-(5-phospho-D-ribosyl)imidazole formate-lyase (decarboxylating, 4-amino-2-methyl-5-phosphomethylpyrimidine-forming) (reversible), EC 4.1.99.17
   Formate + L-Methionine + H+, proton + CO + 4-Amino-2-methyl-5-(phosphooxymethyl)pyrimidine + 5'-Deoxyadenosine + 0.991049 prot_O82392 => 5-Aminoimidazole ribonucleotide + S-Adenosylmethionine  (chloroplast)
   Genes: THIC [At2g29630]

3. ATP:4-amino-2-methyl-5-phosphomethylpyrimidine phosphotransferase, EC 2.7.4.7
   Adenosine 5-triphosphate + 4-Amino-2-methyl-5-(phosphooxymethyl)pyrimidine + 0.306794 prot_standard => Adenosine 5-diphosphate + 2 H+, proton + 4-Amino-5-hydroxymethyl-2-methylpyrimidine diphosphate  (chloroplast)
   Note: Imported from aragem model, gpr from Uniprot

Subsystem: MetaCyc:4-amino-2-methyl-5-diphosphomethylpyrimidine biosynthesis I